One subsystem of Path2Models BMID000000141493, a genome-scale metabolic model of Thermotoga lettingae (strain ATCC BAA-301 / DSM 14385 / TMO): 1 reaction and 3 genes.
The model assigns no subsystems; reactions are grouped by the KEGG pathway of their KEGG reaction, so a group may be only a fragment of its pathway. Arrows are two-way because the pipeline did not curate directions.

- 2-oxoglutarate + L-tyrosine zwitterion ⇌ 3-(4-hydroxyphenyl)pyruvate + L-glutamate in the intracellular. L-tyrosine:2-oxoglutarate aminotransferase (EC 2.6.1.1, 2.6.1.5, 2.6.1.57, 2.6.1.9), encoded by Tlet_0297 or Tlet_0495 or Tlet_1241.

Subsystem: Novobiocin biosynthesis